Riboflavin metabolism in an organism or community that the file does not name
Subsystem of ModelinRefCondition_26dap_LL (SystemsBioinformatics/cbmpy), a genome-scale metabolic model of an organism or community that the file does not name. It holds 3 reactions.
The model file names no subsystems; reactions are grouped by the subsystem or pathway that their identifiers have in BiGG, VMH, KEGG or MetaCyc, so a group may be only a fragment of its pathway.

1. acid phosphatase (FMN) (ACP1_FMN), EC 3.1.3.102, 3.1.3.2
   H2O + FMN → Phosphate + Riboflavin  (cytosol)

2. GTP cyclohydrolase II (GTPCII)
   3 H2O + GTP → 2 H+ + Diphosphate + Formate + 2,5-Diamino-6-hydroxy-4-(5'-phosphoribosylamino)-pyrimidine  (cytosol)

3. diaminohydroxyphosphoribosylaminopyrimidine deaminase (DHPPDA)
   H+ + H2O + 2,5-Diamino-6-hydroxy-4-(5'-phosphoribosylamino)-pyrimidine → Ammonium + 5-Amino-6-(5'-phosphoribosylamino)uracil  (cytosol)